C4 photosynthetic carbon assimilation cycle, NADP-ME type in Diaphorobacter nitroreducens
Subsystem of Diaphorobacter-nitroreducens (paromita98/RECONSTRUCTION-OF-GENOME-SCALE-METABOLIC-MODEL), a genome-scale metabolic model of Diaphorobacter nitroreducens. It holds 6 reactions and 7 genes.

- H+ + H2CO3 ⇌ H2O + CO2 in the cytosol. carbonate hydro-lyase (carbon-dioxide-forming) (EC 4.2.1.1), encoded by NZ_CP016278_1_2273083_2271686 and NZ_CP016278_1_2277726_2276713 and NZ_CP016278_1_2283003_2281762. KEGG R00132, R10092; MetaNetX MNXR100482.
- NADP + L-Malate → CO2 + Pyruvate + NADPH in the cytosol. (S)-Malate:NADP+ oxidoreductase(oxaloacetate-decarboxylating) (EC 1.1.1.40), encoded by NZ_CP016278_1_2110031_2111212 or NZ_CP016278_1_3286131_3284926. KEGG R00216; MetaNetX MNXR101443.
- Phosphate + Pyruvate + ATP → PPi + 2 H+ + AMP + Phosphoenolpyruvate in the cytosol. ATP:pyruvate,phosphate phosphotransferase (EC 2.7.9.1), no gene assigned. KEGG R00206; MetaNetX MNXR103107.
- H2O + CO2 + Phosphoenolpyruvate → Phosphate + H+ + Oxaloacetate in the cytosol. phosphate:oxaloacetate carboxy-lyase (adding phosphate;phosphoenolpyruvate-forming) (EC 4.1.1.31), encoded by NZ_CP016278_1_402583_405369. KEGG R00345; MetaNetX MNXR103096.
- H+ + Oxaloacetate → CO2 + Pyruvate in the cytosol. oxaloacetate carboxy-lyase (pyruvate-forming) (EC 1.1.1.40), encoded by NZ_CP016278_1_2110031_2111212 or NZ_CP016278_1_3286131_3284926 or NZ_CP016278_1_924319_924930. KEGG R00217; MetaNetX MNXR102097.
- NADP + L-Malate ⇌ H+ + NADPH + Oxaloacetate in the cytosol. (S)-Malate:NADP+ oxidoreductase (EC 1.1.1.82), no gene assigned. KEGG R00343; MetaNetX MNXR101444.

Genes: NZ_CP016278_1_2273083_2271686, NZ_CP016278_1_2277726_2276713, NZ_CP016278_1_2283003_2281762, NZ_CP016278_1_2110031_2111212, NZ_CP016278_1_3286131_3284926, NZ_CP016278_1_924319_924930, NZ_CP016278_1_402583_405369